Beta-alanine metabolism in Escherichia coli DEC10A
Subsystem of AGORA2 Escherichia coli DEC10A, a genome-scale metabolic model of Escherichia coli DEC10A, version 2.01. It holds 9 reactions and 18 genes.

1. Aminobutyraldehyde Dehydrogenase, EC 1.2.1.-, 1.2.1.19, 1.2.1.3
   4-Aminobutanal + H2O + NAD+ => 4-Aminobutanoate + 2 H+ + NADH  (cytosol)
   Genes: (WP_000153502.1 or WP_000183978.1 or WP_000115913.1) or BD17_RS10020 or (WP_000799956.1 or BD17_RS22070 or WP_001289165.1) or BD17_RS09855

2. 4-Aminobutyraldehyde:nad[c]+ oxidoreductase, EC 1.2.1.3
   4-Aminobutanal + H2O + NADP+ <=> 4-Aminobutanoate + 2 H+ + NADPH  (cytosol)
   Genes: WP_000115913.1 or WP_000183978.1 or WP_000153502.1

3. 3-Aminopropanoate:2-oxoglutarate aminotransferase, irreversible, EC 2.6.1.19, 2.6.1.55
   L-glutamate + 3-oxopropanoate => 2-Oxoglutarate + beta-alanine  (cytosol)
   Genes: WP_000612044.1

4. beta-Alanyl-N(pai)-methyl-L-histidine hydrolase
   Anserine + H2O <=> 3-Methylhistidine + beta-alanine  (cytosol)
   Genes: WP_000444561.1

5. N-(D-1-carboxyethyl)-beta-alanine:NAD+ oxidoreductase(beta-alanine-forming)
   beta-Alanopine + H2O + NAD+ <=> beta-alanine + H+ + NADH + Pyruvate  (cytosol)
   Genes: WP_000624375.1 or BD17_RS00920

6. N-Acetyl-beta-alanine amidohydrolase
   H2O + N-Acetyl-beta-alanine <=> Acetate + beta-alanine  (cytosol)
   Genes: WP_001324786.1 or WP_000271153.1 or BD17_RS04135

7. Aspartate 1-Decarboxylase, EC 4.1.1.11, 4.1.1.15
   L-aspartate + H+ => beta-alanine + CO2  (cytosol)
   Genes: 868180.3.254.peg

8. beta-Alanyl-CoA cmmonia-lyase
   beta-Alanyl-CoA <=> H+ + Ammonium + acryloyl-CoA(4-)  (cytosol)
   Genes: BD17_RS25370 or WP_001230069.1

9. Beta-Aminopropion Aldehyde:NAD+ Oxidoreductase
   beta-Aminopropion aldehyde + H2O + NAD+ => beta-alanine + 2 H+ + NADH  (cytosol)
   Genes: (WP_000115913.1 or WP_000183978.1 or WP_000153502.1) or BD17_RS09855